One subsystem of AGORA2 Staphylococcus aureus M1322, a genome-scale metabolic model of Staphylococcus aureus M1322, version 2.01: 8 reactions and 8 genes.

1. L-alanine dehydrogenase, EC 1.4.1.1
   L-alanine + H2O + NAD+ → H+ + NADH + Ammonium + Pyruvate  (cytosol)
   Genes: 1158488.3.551.peg or 1158488.3.819.peg

2. Alanine Racemase, EC 5.1.1.1
   L-alanine ⇌ D-alanine  (cytosol)
   Genes: 1158488.3.1163.peg
   Rhea 20252; KEGG R00401; MetaNetX MNXR95693

3. D-alanine--D-alanine ligase (EC 6.3.2.4)
   2 D-alanine + ATP → ADP + D-Alanyl-D-alanine + H+ + phosphate  (cytosol)
   MetaNetX MNXR614

4. Argininosuccinate Lyase, EC 4.3.2.1
   N(omega)-(L-Arginino)succinate ⇌ L-arginine + Fumarate  (cytosol)
   Genes: 1158488.3.1016_25.peg or 1158488.3.43_26.peg
   Rhea 24023; KEGG R01086; MetaNetX MNXR95948

5. Argininosuccinate Synthase, EC 6.3.4.5
   L-aspartate + ATP + L-citrulline → AMP + N(omega)-(L-Arginino)succinate + H+ + Diphosphate  (cytosol)
   Genes: 1158488.3.44_23.peg
   Rhea 10935; KEGG R01954; MetaNetX MNXR95949

6. Asparagine Synthase (Glutamine-Hydrolysing), EC 6.3.5.4
   L-aspartate + ATP + L-glutamine + H2O → AMP + L-asparagine + L-glutamate + H+ + Diphosphate  (cytosol)
   Rhea 12231; KEGG R00578; MetaNetX MNXR96059

7. L-Asparagine Amidohydrolase / Cyanoamino Acid Metabolism / Nitrogen Metabolism Ec:3.5.1.1 Ec:3.5.1.38
   L-asparagine + H2O → L-aspartate + Ammonium  (cytosol)
   Genes: 1158488.3.589_15.peg
   MetaNetX MNXR81754

8. Aspartate Transaminase, EC 2.6.1.1
   2-Oxoglutarate + L-aspartate ⇌ L-glutamate + Oxaloacetate  (cytosol)
   Genes: 1158488.3.1045.peg
   Rhea 21827; KEGG R00355; MetaNetX MNXR96079

Subsystem: Alanine and aspartate metabolism